Organism: Mus musculus
Category: Metabolic

Description
A triglyceride (TG, triacylglycerol, TAG, or triacylglyceride) is an ester derived from glycerol and three fatty acids. Triglycerides are the main constituents of body fat in humans and other animals, as well as vegetable fat. They are also present in the blood to enable the bidirectional transference of adipose fat and blood glucose from the liver, and are a major component of human skin oils (Wikipedia). De novo biosynthesis of triglycerides is also known as the phosphatidic acid pathway, and it is mainly associated with the liver and adipose tissue. All membrane-localized enzymes are coloured dark green in the image. First, dihydroxyacetone phosphate (or glycerone phosphate) from glycolysis is used by the cytosolic enzyme glycerol-3-phosphate dehydrogenase [NAD(+)] to synthesize sn-glycerol 3-phosphate. Second, the mitochondrial outer membrane enzyme glycerol-3-phosphate acyltransferase esterifies an acyl-group to the sn-1 position of sn-glycerol 3-phosphate to form 1-acyl-sn-glycerol 3-phosphate (lysophosphatidic acid or LPA). The next three steps are localized to the endoplasmic reticulum membrane. The enzyme 1-acyl-sn-glycerol-3-phosphate acyltransferase converts LPA into phosphatidic acid (1,2-diacyl-sn-glycerol 3-phosphate) by esterifying an acyl-group to the sn-2 position of the glycerol backbone. Next, magnesium-dependent phosphatidate phosphatase catalyzes the conversion of phosphatidic acid into diacylglycerol. Last, the enzyme diacylglycerol O-acyltransferase synthesizes triacylglycerol from diacylglycerol and a fatty acyl-CoA.

Proteins
Diacylglycerol O-acyltransferase 1 (Dgat1, Q9Z2A7); Glycerol-3-phosphate acyltransferase 1, mitochondrial (Gpam, Q61586); Phosphatidate phosphatase LPIN1 (Lpin1, Q91ZP3); 1-acyl-sn-glycerol-3-phosphate acyltransferase beta (Agpat2, Q8K3K7); Glycerol-3-phosphate dehydrogenase [NAD(+)], cytoplasmic (Gpd1, P13707)

Metabolites
Coenzyme A; DG(21:0/12:0/0:0); Dihydroxyacetone phosphate; Glycerol 3-phosphate; Heneicosanoyl-CoA; Hydrogen Ion; LPA(21:0/0:0); Lauroyl-CoA; NAD; NADH; PA(21:0/12:0); Palmityl-CoA; Phosphate; TG(21:0/12:0/16:0); Water

Steps
1. NADH + Dihydroxyacetone phosphate + Hydrogen Ion => NAD + Glycerol 3-phosphate; enzyme: Glycerol-3-phosphate dehydrogenase [NAD(+)], cytoplasmic (Gpd1)
2. Heneicosanoyl-CoA + Glycerol 3-phosphate => Coenzyme A + LPA(21:0/0:0); enzyme: Glycerol-3-phosphate acyltransferase 1, mitochondrial (Gpam)
3. Transport: LPA(21:0/0:0) [Mitochondrial Outer Membrane] => LPA(21:0/0:0) [Endoplasmic Reticulum Membrane]
4. LPA(21:0/0:0) + Lauroyl-CoA => Coenzyme A + PA(21:0/12:0); enzyme: 1-acyl-sn-glycerol-3-phosphate acyltransferase beta (Agpat2)
5. Water + PA(21:0/12:0) => DG(21:0/12:0/0:0) + Phosphate; enzyme: Phosphatidate phosphatase LPIN1 (Lpin1)
6. DG(21:0/12:0/0:0) + Palmityl-CoA => Coenzyme A + TG(21:0/12:0/16:0); enzyme: Diacylglycerol O-acyltransferase 1 (Dgat1)

Linked pathways
Glycolysis via Dihydroxyacetone phosphate

Pathway: De Novo Triacylglycerol Biosynthesis TG(21:0/12:0/16:0) (SMP0101082, PW102122)